One subsystem of Path2Models BMID000000141722, a genome-scale metabolic model of Anaerococcus prevotii (strain ATCC 9321 / DSM 20548 / JCM 6508 / PC1): 11 reactions and 11 genes.
The model assigns no subsystems; reactions are grouped by the KEGG pathway of their KEGG reaction, so a group may be only a fragment of its pathway. Arrows are two-way because the pipeline did not curate directions.

1. ATP:FMN adenylyltransferase, EC 2.7.7.2
   H(+) + ATP + flavin mononucleotide ⇌ diphosphate(3-) + FAD  (intracellular)
   Genes: Apre_0613 or MetaCyc_GI6D_646_MONOMER

2. GTP 7,8-8,9-dihydrolase (diphosphate-forming), EC 3.5.4.25
   3 H2O + GTP ⇌ 2 H(+) + diphosphate(3-) + formate + 2,5-diamino-4-hydroxy-6-(5-phosphonatoribosylamino)pyrimidine(3-)  (intracellular)
   Genes: Apre_1159 or MetaCyc_GI6D_1201_MONOMER

3. 2,5-Diamino-6-hydroxy-4-(5-phosphoribosylamino)-pyrimidine 2-aminohydrolase, EC 3.5.4.26
   H(+) + H2O + 2,5-diamino-4-hydroxy-6-(5-phosphonatoribosylamino)pyrimidine(3-) ⇌ NH4(+) + 5-amino-6-(5-phospho-D-ribosylamino)uracil  (intracellular)
   Genes: Apre_1161 or MetaCyc_GI6D_1203_MONOMER

4. 5-amino-6-(5-phosphoribitylamino)uracil:NADP+ 1'-oxidoreductase, EC 1.1.1.193
   H(+) + 5-amino-6-(5-phospho-D-ribosylamino)uracil + NADPH ⇌ 5-amino-6-(5-phospho-D-ribitylamino)uracil + NADP(+)  (intracellular)
   Genes: Apre_1161 or MetaCyc_GI6D_1203_MONOMER

5. R07280, EC 3.1.3.-
   5-amino-6-(D-ribitylamino)uracil + phosphate ⇌ 5-amino-6-(5-phospho-D-ribitylamino)uracil + H2O  (intracellular)

6. FMNH2:NADP+ oxidoreductase, EC 1.5.1.-, 1.5.1.29, 1.5.1.38, 1.5.1.39
   2 H(+) + flavin mononucleotide + NADPH ⇌ FMNH2 + NADP(+)  (intracellular)
   Genes: MetaCyc_GI6D_1742_MONOMER

7. D-ribulose 5-phosphate formate-lyase (L-3,4-dihydroxybutan-2-one 4-phosphate-forming), EC 4.1.99.12
   H(+) + 1-deoxy-L-glycero-tetrulose 4-phosphate + formate ⇌ D-ribulose 5-phosphate(2-)  (intracellular)
   Genes: Apre_1159 or MetaCyc_GI6D_1201_MONOMER

8. ATP:riboflavin 5'-phosphotransferase, EC 2.7.1.26
   H(+) + flavin mononucleotide + ADP ⇌ riboflavin + ATP  (intracellular)
   Genes: Apre_0613 or MetaCyc_GI6D_646_MONOMER

9. 6,7-Dimethyl-8-(1-D-ribityl)lumazine:6,7-dimethyl-8-(1-D-ribityl)lumazine 2,3-butanediyltransferase, EC 2.5.1.9
   H(+) + riboflavin + 5-amino-6-(D-ribitylamino)uracil ⇌ H(+) + 2 6,7-dimethyl-8-(1-D-ribityl)lumazine  (intracellular)
   Genes: Apre_1160 or MetaCyc_GI6D_1202_MONOMER or MetaCyc_GI6D_1200_MONOMER

10. 5-amino-6-(D-ribitylamino)uracil butanedionetransferase, EC 2.5.1.78, 2.5.1.9
   H(+) + 6,7-dimethyl-8-(1-D-ribityl)lumazine + 2 H2O + phosphate ⇌ H(+) + 1-deoxy-L-glycero-tetrulose 4-phosphate + 5-amino-6-(D-ribitylamino)uracil  (intracellular)
   Genes: Apre_1158 or MetaCyc_GI6D_1200_MONOMER

11. CTP:riboflavin 5'-phosphotransferase, EC 2.7.1.161
   H(+) + CDP + flavin mononucleotide ⇌ riboflavin + CTP(3-)  (intracellular)
   Genes: Apre_0613

Subsystem: Riboflavin metabolism